AGORA2 Helicobacter pylori Hp P 62: Sulfur metabolism
Organism: Helicobacter pylori Hp P 62
5 reactions and 7 genes.
Reactions are grouped by the subsystem they have in other AGORA2 strains.

- S-Alkyl-L-cysteine S-oxide ⇌ 2-aminoacrylic acid + Alkyl sulfenate in the cytoplasm. S-Alkyl-L-cysteine S-oxide alkyl-sulfenate-lyase, encoded by WP_001242863.1.
- 2 Aryl thiol + Hydroperoxide ⇌ Water + alcohol + Oxidized thiol-containing reductant (R-S-S-R) in the cytoplasm. thiol-containing-reductant:hydroperoxide oxidoreductase, encoded by WP_000412990.1.
- Acetoacetate + Coenzyme M + Nicotinamide adenine dinucleotide phosphate ⇌ Carbon dioxide + Nicotinamide adenine dinucleotide phosphate - reduced + 2-(2-Oxopropylthio)ethanesulfonate in the cytoplasm. 2-mercaptoethanesulfonate,acetoacetate:NADP+ oxidoreductase, encoded by WP_000564390.1.
- proton + Nicotinamide adenine dinucleotide phosphate - reduced + Oxidized thioredoxin ⇌ Nicotinamide adenine dinucleotide phosphate + Reduced thioredoxin in the cytoplasm. Thioredoxin reductase (EC 1.8.1.9), encoded by AYS71_RS04480.
- 2 Reduced glutathione + thiosulfate(2-) ⇌ Oxidized glutathione + Hydrogen sulfide + Sulfite in the cytoplasm. Thiosulfate thiol sulfurtransferase, encoded by AYS71_RS02665 or AYS71_RS01115 or WP_001201089.1.

Genes: WP_001242863.1, WP_000412990.1, WP_000564390.1, AYS71_RS04480, AYS71_RS02665, AYS71_RS01115, WP_001201089.1